Glyoxylate and dicarboxylate metabolism in Gemella sanguinis ATCC700632
Subsystem of AGORA 1.03 Gemella sanguinis ATCC700632, a genome-scale metabolic model of Gemella sanguinis ATCC700632. It holds 3 reactions and 2 genes.

- glycolaldehyde + H2O + NAD+ <=> glycolate + 2 H+ + NADH in the cytosol. Glycolaldehyde dehydrogenase, encoded by g.241224.CDS.1378.
- 2-Hydroxy-3-oxopropanoate + H+ + NADH <=> D-glycerate + NAD+ in the cytosol. tartronate semialdehyde reductase (EC 1.1.1, 1.1.1.60), encoded by g.241224.CDS.305 or g.241224.CDS.305.
- 2-Hydroxy-3-oxopropanoate + H+ + NADPH => D-glycerate + NADP+ in the cytosol. tartronate semialdehyde reductase, NADP, encoded by g.241224.CDS.305 or g.241224.CDS.305.

Genes: g.241224.CDS.1378, g.241224.CDS.305